# Cardiolipin Biosynthesis CL(10:0/13:0/18:2(9Z,11Z)/19:0) (SMP0177101, PW178793)

Organism: Homo sapiens
Category: Metabolic

## Description
Cardiolipin (CL) is an important component of the inner mitochondrial membrane where it constitutes about 20% of the total lipid composition. It is essential for the optimal function of numerous enzymes that are involved in mitochondrial energy metabolism (Wikipedia). Cardiolipin biosynthesis occurs mainly in the mitochondria, but there also exists an alternative synthesis route for CDP-diacylglycerol that takes place in the endoplasmic reticulum. This second route may supplement this pathway. All membrane-localized enzymes are coloured dark green in the image. First, dihydroxyacetone phosphate (or glycerone phosphate) from glycolysis is used by the cytosolic enzyme glycerol-3-phosphate dehydrogenase [NAD(+)] to synthesize sn-glycerol 3-phosphate. Second, the mitochondrial outer membrane enzyme glycerol-3-phosphate acyltransferase esterifies an acyl-group to the sn-1 position of sn-glycerol 3-phosphate to form 1-acyl-sn-glycerol 3-phosphate (lysophosphatidic acid or LPA). Third, the enzyme 1-acyl-sn-glycerol-3-phosphate acyltransferase converts LPA into phosphatidic acid (PA or 1,2-diacyl-sn-glycerol 3-phosphate) by esterifying an acyl-group to the sn-2 position of the glycerol backbone. PA is then transferred to the inner mitochondrial membrane to continue cardiolipin synthesis. Fourth, magnesium-dependent phosphatidate cytidylyltransferase catalyzes the conversion of PA into CDP-diacylglycerol. Fifth, CDP-diacylglycerol--glycerol-3-phosphate 3-phosphatidyltransferase synthesizes phosphatidylglycerophosphate (PGP). Sixth, phosphatidylglycerophosphatase and protein-tyrosine phosphatase dephosphorylates PGP to form phosphatidylglycerol (PG). Last, cardiolipin synthase catalyzes the synthesis of cardiolipin by transferring a phosphatidyl group from a second CDP-diacylglycerol to PG. It requires a divalent metal cation cofactor.

## References
PMID 16678169, PMID 21173190, PMID 22409430, PMID 18238778, PMID 16460752, PMID 24549054, PMID 7772607, PMID 14702039, PMID 17974005